One subsystem of 2702.439 (emmamglass/bacterialvaginosis_interactions), a genome-scale metabolic model of Gardnerella vaginalis: 9 reactions and 10 genes.
The model file names no subsystems; reactions are grouped by the subsystem or pathway that their identifiers have in BiGG, VMH, KEGG or MetaCyc, so a group may be only a fragment of its pathway.
Gene identifiers with a prefix, such as dfo:Dform_00671, appear to be sequence matches in KEGG and can belong to other species.

- 2 S-Adenosyl-L-methionine + CoproporphyrinogenIII <-> 2 CO2 + 2 L-Methionine + ProtoporphyrinogenIX + 2 5'-Deoxyadenosine in the cytosol. Coproporphyrinogen-Iii:S-Adenosyl-L-Methionine Oxidoreductase(Decarboxylating) (EC 1.3.98.3, 1.3.99.22), encoded by dfo:Dform_00671.
- Chlorophyllide + Reducedferredoxin + 2 H+ <-> 2-deacetyl-2-vinyl bacteriochlorophyllide a + Oxidizedferredoxin in the cytosol. 3-vinylbacteriochlorophyllide-a:ferredoxin oxidoreductase, encoded by paa:Paes_1535.
- 2-devinyl-2-hydroxyethylchlorophyllide a + 2 H+ + Reducedferredoxin <-> 3-Hydroxyethylbacteriochlorophyllide a + Oxidizedferredoxin in the cytosol. 3-hydroxyethylbacteriochlorophyllide-a:ferredoxin oxidoreductase, encoded by paa:Paes_1535.
- Cobalt-precorrin 5B + S-Adenosyl-L-methionine <-> Cobalt-precorrin 6 + S-Adenosyl-homocysteine + H+ in the cytosol. S-Adenosyl-L-Methionine:Cobalt-Precorrin-5B (C1)-Methyltransferase (EC 2.1.1.195), encoded by fpra:CG447_11805 or pth:PTH_0951.
- L-Glutamate1-semialdehyde <-> 5-Aminolevulinate in the cytosol. (S)-4-Amino-5-oxopentanoate 4,5-aminomutase (EC 5.4.3.8), encoded by ckp:ckrop_1905.
- Mg + Protoporphyrin + H2O + ATP <-> Mg-protoporphyrin IX + ADP + Phosphate + 3 H+ in the cytosol. Magnesium-protoporphyrin IX chelatase (EC 6.6.1.1), encoded by mka:MK0192 or ssan:NX02_18490.
- Dimethylbenzimidazole + Nicotinate ribonucleotide <-> alpha-Ribazole 5'-phosphate + H+ + Niacin in the cytosol. CobT (EC 2.4.2.21), encoded by bpsa:BBU_1201.
- Co2+ + Sirohydrochlorin <-> Cobalt-precorrin 2 + 2 H+ in the cytosol. Anaerobic Cobalt Chelatase (EC 4.99.1.3), encoded by kal:KALB_1452.
- Adenosyl cobyrinate diamide + 4 H2O + 4 ATP + 4 L-Glutamine <-> Adenosylcobyric acid + 4 ADP + 4 Phosphate + 4 L-Glutamate + 4 H+ in the cytosol. adenosylcobyric acid synthase (glutamine-hydrolysing) (EC 6.3.5.10), encoded by dor:Desor_2793.

Subsystem: Porphyrin and chlorophyll metabolism